One subsystem of Anaerococcus_3 (cgj-tang/MAMBO_MCMC_run), a genome-scale metabolic model of an organism or community that the file does not name: 14 reactions and 14 genes.
The model file names no subsystems; reactions are grouped by the subsystem or pathway that their identifiers have in BiGG, VMH, KEGG or MetaCyc, so a group may be only a fragment of its pathway.

- 2-Phospho-D-glycerate <=> H2O + Phosphoenolpyruvate in the cytosol_0. 2-Phospho-D-glycerate hydro-lyase (EC 4.2.1.11), encoded by kb|g.1980.peg.1173.
- ATP + Pyruvate <=> ADP + Phosphoenolpyruvate in the cytosol_0. ATP:pyruvate O2-phosphotransferase (EC 2.7.1.40), encoded by kb|g.1980.peg.1838.
- H2O + Arbutin-6P => Quinol + beta-D-Glucose 6-phosphate in the cytosol_0. Arbutin 6-phosphate glucohydrolase (EC 3.2.1.86), encoded by (kb|g.1980.peg.425) or (kb|g.1980.peg.993).
- beta-D-Glucose 6-phosphate <=> D-fructose-6-phosphate in the cytosol_0. beta-D-Glucose 6-phosphate ketol-isomerase (EC 5.3.1.9), encoded by kb|g.1980.peg.1188.
- ATP + beta-D-Glucose <=> ADP + beta-D-Glucose 6-phosphate in the cytosol_0. ATP:D-glucose 6-phosphotransferase (EC 2.7.1.1, 2.7.1.2), encoded by kb|g.1980.peg.1685.
- D-glucose-6-phosphate <=> beta-D-Glucose 6-phosphate in the cytosol_0. alpha-D-Glucose 6-phosphate ketol-isomerase (EC 5.1.3.15, 5.3.1.9), encoded by kb|g.1980.peg.1188.
- NAD + L-Lactate <=> NADH + Pyruvate + H+ in the cytosol_0. (S)-Lactate:NAD+ oxidoreductase (EC 1.1.1.27), encoded by (kb|g.1980.peg.752) or (kb|g.1980.peg.1410).
- NAD + Phosphate + Glyceraldehyde3-phosphate <=> NADH + 1,3-Bisphospho-D-glycerate in the cytosol_0. D-Glyceraldehyde-3-phosphate:NAD+ oxidoreductase(phosphorylating) (EC 1.2.1.12, 1.2.1.59), encoded by kb|g.1980.peg.1101.
- ATP + H+ + 3-Phosphoglycerate <=> ADP + 1,3-Bisphospho-D-glycerate in the cytosol_0. ATP:3-phospho-D-glycerate 1-phosphotransferase (EC 2.7.2.3), encoded by kb|g.1980.peg.1738.
- NAD + Ethanol <=> NADH + H+ + Acetaldehyde in the cytosol_0. Ethanol:NAD+ oxidoreductase (EC 1.1.1.1, 1.1.1.71), encoded by kb|g.1980.peg.621.
- H2O + Salicin-6P => beta-D-Glucose 6-phosphate + Saligenin in the cytosol_0. Salicin 6-phosphate glucohydrolase (EC 3.2.1.86), encoded by (kb|g.1980.peg.425) or (kb|g.1980.peg.993).
- 2-Phospho-D-glycerate <=> 3-Phosphoglycerate in the cytosol_0. 2-Phospho-D-glycerate 2,3-phosphomutase (EC 5.4.2.1, 5.4.2.11, 5.4.2.12), encoded by kb|g.1980.peg.717.
- ATP + Oxaloacetate + H+ => ADP + CO2 + Phosphoenolpyruvate in the cytosol_0. ATP:oxaloacetate carboxy-lyase (transphosphorylating) (EC 4.1.1.49), encoded by kb|g.1980.peg.1372.
- Glyceraldehyde3-phosphate <=> Glycerone-phosphate in the cytosol_0. D-Glyceraldehyde-3-phosphate ketol-isomerase (EC 5.3.1.1), encoded by kb|g.1980.peg.1809.

Subsystem: Glycolysis / Gluconeogenesis